One subsystem of 480.345 (emmamglass/PATHGENN), a genome-scale metabolic model of Moraxella catarrhalis: 10 reactions and 14 genes.
The model file names no subsystems; reactions are grouped by the subsystem or pathway that their identifiers have in BiGG, VMH, KEGG or MetaCyc, so a group may be only a fragment of its pathway.
Gene identifiers with a prefix, such as mcat:MC25239_01660, appear to be sequence matches in KEGG and can belong to other species.

- L-Glutamate + Phenylpyruvate <-> 2-Oxoglutarate + L-Phenylalanine in the cytosol. Phenylalanine Transaminase (EC 2.6.1.1, 2.6.1.5, 2.6.1.57), encoded by mcat:MC25239_01660 or mcat:MC25239_01729.
- 2-Phenylacetamide + H2O + H+ <-> PACT + NH3 in the cytosol. 2-phenylacetamide amidohydrolase (EC 3.5.1.4), encoded by vei:Veis_0353 or lagg:B0E33_10030.
- ATP + CoA + PACT -> Phenylacetyl-CoA + PPi + AMP + 2 H+ in the cytosol. Phenylacetate-Coa Ligase (EC 6.2.1.30), encoded by dba:Dbac_1405.
- H2O + Phenylacetyl-CoA -> 2-phenylacetate + CoA + H+ in the cytosol. R09840 (EC 3.1.2.-), encoded by koc:AB185_21660.
- NADPH + O2 + H+ + Phenylacetyl-CoA -> 2-(1,2-Epoxy-1,2-dihydrophenyl)acetyl-CoA + H2O + NADP in the cytosol. Phenylacetyl-Coa:Oxygen Oxidoreductase (1,2-Epoxidizing) (EC 1.14.13.149), encoded by slau:SLA_0398.
- (3S)-3-Hydroxyadipyl-CoA <-> 5-Carboxy-2-pentenoyl-CoA + H2O in the cytosol. 2,3-Dehydroadipyl-Coa Hydratase (EC 4.2.1.17), encoded by smic:SmB9_22580 or ecog:FIV45_15430 or dex:HWD60_13890 or mct:MCR_0091.
- Acetyl-CoA + Succinyl-CoA <-> 3-Oxoadipyl-CoA + CoA in the cytosol. Succinyl-CoA:acetyl-CoA C-acyltransferase (EC 2.3.1.-, 2.3.1.16, 2.3.1.174), encoded by mcs:DR90_1803.
- NAD + (3S)-3-Hydroxyadipyl-CoA <-> NADH + H+ + 3-Oxoadipyl-CoA in the cytosol. 3-Hydroxyadipyl-Coa Dehydrogenase (EC 1.1.1.157, 1.1.1.35), encoded by mct:MCR_0091.
- O2 + Phenylpyruvate -> 2-Hydroxyphenylacetate + CO2 in the cytosol. Phenylpyruvate Dioxygenase (EC 1.13.11.27), encoded by mct:MCR_1012.
- (E)-Cinnamate + NADH + H+ <-> Phenylpropanoate + NAD in the cytosol. Phenylpropanoate:NAD+ delta2-oxidoreductase (EC 1.3.1.31), encoded by cdrk:B9W14_03570.

Subsystem: Phenylalanine metabolism